caujManual5a (davinsaviro/21soilGEMs): Metabolism of xenobiotics by cytochrome P450
Organism: an organism or community that the file does not name
30 reactions and 11 genes.

- Glutathione + (1R,2S)-Naphthalene 1,2-oxide => (1R)-Hydroxy-(2R)-glutathionyl-1,2-dihydronaphthalene in the cytoplasm. (1R)-hydroxy-(2R)-glutathionyl-1,2-dihydronaphthalene glutathione-lyase (epoxide-forming) (EC 2.5.1.18), encoded by Cau_ji_chr_0539 or Cau_ji_chr_0781 or Cau_ji_chr_3331 or Cau_ji_chr_1096 or Cau_ji_chr_0816 or Cau_ji_chr_3480. Included by getKEGGModelForOrganism (using HMMs)
- Glutathione + (1S,2R)-Naphthalene 1,2-oxide => (1R)-Glutathionyl-(2R)-hydroxy-1,2-dihydronaphthalene in the cytoplasm. (1R)-glutathionyl-(2R)-hydroxy-1,2-dihydronaphthalene glutathione-lyase (epoxide-forming) (EC 2.5.1.18), encoded by Cau_ji_chr_0539 or Cau_ji_chr_0781 or Cau_ji_chr_3331 or Cau_ji_chr_1096 or Cau_ji_chr_0816 or Cau_ji_chr_3480. Included by getKEGGModelForOrganism (using HMMs)
- Glutathione + (1S,2R)-Naphthalene 1,2-oxide => (1S)-Hydroxy-(2S)-glutathionyl-1,2-dihydronaphthalene in the cytoplasm. (1S)-hydroxy-(2S)-glutathionyl-1,2-dihydronaphthalene glutathione-lyase (epoxide-forming) (EC 2.5.1.18), encoded by Cau_ji_chr_0539 or Cau_ji_chr_0781 or Cau_ji_chr_3331 or Cau_ji_chr_1096 or Cau_ji_chr_0816 or Cau_ji_chr_3480. Included by getKEGGModelForOrganism (using HMMs)
- H2O + (1R,2S)-Naphthalene 1,2-oxide => 1,2-Dihydronaphthalene-1,2-diol in the cytoplasm. (1R,2S)-naphthalene 1,2-oxide hydrolase (EC 3.3.2.9), encoded by Cau_ji_chr_0947. Included by getKEGGModelForOrganism (using HMMs)
- H2O + (1S,2R)-Naphthalene 1,2-oxide => 1,2-Dihydronaphthalene-1,2-diol in the cytoplasm. (1S,2R)-naphthalene 1,2-oxide hydrolase (EC 3.3.2.9), encoded by Cau_ji_chr_0947. Included by getKEGGModelForOrganism (using HMMs)
- Glutathione + 1-Nitronaphthalene-7,8-oxide => 1-Nitro-7-hydroxy-8-glutathionyl-7,8-dihydronaphthalene in the cytoplasm. 1-nitro-7-hydroxy-8-glutathionyl-7,8-dihydronaphthalene glutathione-lyase (epoxide-forming) (EC 2.5.1.18), encoded by Cau_ji_chr_0539 or Cau_ji_chr_0781 or Cau_ji_chr_3331 or Cau_ji_chr_1096 or Cau_ji_chr_0816 or Cau_ji_chr_3480. Included by getKEGGModelForOrganism (using HMMs)
- Glutathione + 1-Nitronaphthalene-7,8-oxide => 1-Nitro-7-glutathionyl-8-hydroxy-7,8-dihydronaphthalene in the cytoplasm. 1-nitro-7-glutathionyl-8-hydroxy-7,8-dihydronaphthalene glutathione-lyase (epoxide-forming) (EC 2.5.1.18), encoded by Cau_ji_chr_0539 or Cau_ji_chr_0781 or Cau_ji_chr_3331 or Cau_ji_chr_1096 or Cau_ji_chr_0816 or Cau_ji_chr_3480. Included by getKEGGModelForOrganism (using HMMs)
- Glutathione + 1-Nitronaphthalene-5,6-oxide => 1-Nitro-5-hydroxy-6-glutathionyl-5,6-dihydronaphthalene in the cytoplasm. 1-nitro-5-hydroxy-6-glutathionyl-5,6-dihydronaphthalene glutathione-lyase (epoxide-forming) (EC 2.5.1.18), encoded by Cau_ji_chr_0539 or Cau_ji_chr_0781 or Cau_ji_chr_3331 or Cau_ji_chr_1096 or Cau_ji_chr_0816 or Cau_ji_chr_3480. Included by getKEGGModelForOrganism (using HMMs)
- Glutathione + 1-Nitronaphthalene-5,6-oxide => 1-Nitro-5-glutathionyl-6-hydroxy-5,6-dihydronaphthalene in the cytoplasm. 1-nitro-5-glutathionyl-6-hydroxy-5,6-dihydronaphthalene glutathione-lyase (epoxide-forming) (EC 2.5.1.18), encoded by Cau_ji_chr_0539 or Cau_ji_chr_0781 or Cau_ji_chr_3331 or Cau_ji_chr_1096 or Cau_ji_chr_0816 or Cau_ji_chr_3480. Included by getKEGGModelForOrganism (using HMMs)
- H2O + 1-Nitronaphthalene-5,6-oxide => 1-Nitro-5,6-dihydroxy-dihydronaphthalene in the cytoplasm. 1-nitronaphthalene-5,6-oxide hydrolase (EC 3.3.2.9), encoded by Cau_ji_chr_0947. Included by getKEGGModelForOrganism (using HMMs)
- Glutathione + Bromobenzene-3,4-oxide => 3,4-Dihydro-3-hydroxy-4-S-glutathionyl bromobenzene in the cytoplasm. 3,4-dihydro-3-hydroxy-4-S-glutathionyl bromobenzene glutathione-lyase (epoxide-forming) (EC 2.5.1.18), encoded by Cau_ji_chr_0539 or Cau_ji_chr_0781 or Cau_ji_chr_3331 or Cau_ji_chr_1096 or Cau_ji_chr_0816 or Cau_ji_chr_3480. Included by getKEGGModelForOrganism (using HMMs)
- Glutathione + Bromobenzene-2,3-oxide => 2,3-Dihydro-2-S-glutathionyl-3-hydroxy bromobenzene in the cytoplasm. 2,3-dihydro-2-S-glutathionyl-3-hydroxy bromobenzene glutathione-lyase (epoxide-forming) (EC 2.5.1.18), encoded by Cau_ji_chr_0539 or Cau_ji_chr_0781 or Cau_ji_chr_3331 or Cau_ji_chr_1096 or Cau_ji_chr_0816 or Cau_ji_chr_3480. Included by getKEGGModelForOrganism (using HMMs)
- H2O + Bromobenzene-3,4-oxide => Bromobenzene-3,4-dihydrodiol in the cytoplasm. bromobenzene-3,4-oxide hydrolase (EC 3.3.2.9), encoded by Cau_ji_chr_0947. Included by getKEGGModelForOrganism (using HMMs)
- H2O + Bromobenzene-2,3-oxide => Bromobenzene-2,3-dihydrodiol in the cytoplasm. bromobenzene-2,3-oxide hydrolase (EC 3.3.2.9), encoded by Cau_ji_chr_0947. Included by getKEGGModelForOrganism (using HMMs)
- H2O + Benzo[a]pyrene-7,8-oxide => Benzo[a]pyrene-7,8-diol in the cytoplasm. benzo[a]pyrene-7,8-oxide hydrolase (EC 3.3.2.9), encoded by Cau_ji_chr_0947. Included by getKEGGModelForOrganism (using HMMs)
- Glutathione + Benzo[a]pyrene-7,8-diol => H2O + 7,8-Dihydro-7-hydroxy-8-S-glutathionyl-benzo[a]pyrene in the cytoplasm. 7,8-dihydro-7-hydroxy-8-S-glutathionyl-benzo[a]pyrene hydrolase (EC 2.5.1.18), encoded by Cau_ji_chr_0539 or Cau_ji_chr_0781 or Cau_ji_chr_3331 or Cau_ji_chr_1096 or Cau_ji_chr_0816 or Cau_ji_chr_3480. Included by getKEGGModelForOrganism (using HMMs)
- Glutathione + Benzo[a]pyrene-4,5-oxide => 4,5-Dihydro-4-hydroxy-5-S-glutathionyl-benzo[a]pyrene in the cytoplasm. 4,5-dihydro-4-hydroxy-5-S-glutathionyl-benzo[a]pyrene glutathione-lyase (epoxide-forming) (EC 2.5.1.18), encoded by Cau_ji_chr_0539 or Cau_ji_chr_0781 or Cau_ji_chr_3331 or Cau_ji_chr_1096 or Cau_ji_chr_0816 or Cau_ji_chr_3480. Included by getKEGGModelForOrganism (using HMMs)
- Glutathione + 2,2-Dichloroacetaldehyde => S-(2,2-Dichloro-1-hydroxy)ethyl glutathione in the cytoplasm. S-(2,2-dichloro-1-hydroxy)ethyl-glutathione 2,2-dichloroacetaldehyde-lyase (glutathione-forming) (EC 2.5.1.18), encoded by Cau_ji_chr_0539 or Cau_ji_chr_0781 or Cau_ji_chr_3331 or Cau_ji_chr_1096 or Cau_ji_chr_0816 or Cau_ji_chr_3480. Included by getKEGGModelForOrganism (using HMMs)
- Glutathione + 1,1-Dichloroethylene epoxide => Hydrochloric acid + 2-(S-Glutathionyl)acetyl chloride in the cytoplasm. 1,1-dichloroethylene-epoxide:glutathione S-(chloroepoxyethyl)transferase [2-(S-glutathionyl)acetyl-chloride-forming] (EC 2.5.1.18), encoded by Cau_ji_chr_0539 or Cau_ji_chr_0781 or Cau_ji_chr_3331 or Cau_ji_chr_1096 or Cau_ji_chr_0816 or Cau_ji_chr_3480. Included by getKEGGModelForOrganism (using HMMs)
- Glutathione + 2-(S-Glutathionyl)acetyl chloride => Hydrochloric acid + 2-(S-Glutathionyl)acetyl glutathione in the cytoplasm. 2-(S-glutathionyl)acetyl-chloride:glutathione 2-(S-glutathionyl)acetyltransferase (EC 2.5.1.18), encoded by Cau_ji_chr_0539 or Cau_ji_chr_0781 or Cau_ji_chr_3331 or Cau_ji_chr_1096 or Cau_ji_chr_0816 or Cau_ji_chr_3480. Included by getKEGGModelForOrganism (using HMMs)
- Glutathione + Chloroacetyl chloride => Hydrochloric acid + S-(2-Chloroacetyl)glutathione in the cytoplasm. chloroacetyl-chloride:glutathione S-chloroacetyltransferase (EC 2.5.1.18), encoded by Cau_ji_chr_0539 or Cau_ji_chr_0781 or Cau_ji_chr_3331 or Cau_ji_chr_1096 or Cau_ji_chr_0816 or Cau_ji_chr_3480. Included by getKEGGModelForOrganism (using HMMs)
- Glutathione + Trichloroethene => Hydrochloric acid + S-(1,2-Dichlorovinyl)glutathione in the cytoplasm. trichloroethene:glutathione S-(1,2-dichlorovinyl)transferase (EC 2.5.1.18), encoded by Cau_ji_chr_0539 or Cau_ji_chr_0781 or Cau_ji_chr_3331 or Cau_ji_chr_1096 or Cau_ji_chr_0816 or Cau_ji_chr_3480. Included by getKEGGModelForOrganism (using HMMs)
- NADH + H+ + Chloral hydrate => H2O + NAD+ + Trichloroethanol in the cytoplasm. trichloroethanol:NAD+ oxidoreductase (EC 1.1.1.1), encoded by Cau_ji_chr_3767 or Cau_ji_chr_3990 or Cau_ji_chr_1338. Included by getKEGGModelForOrganism (using HMMs)
- Glutathione + H+ + 1,2-Dibromoethane => 2 Hydrobromic acid + Glutathione episulfonium ion in the cytoplasm. 1,2-dibromoethane:glutathione ethylenetransferase (episulfonium-forming) (EC 2.5.1.18), encoded by Cau_ji_chr_0539 or Cau_ji_chr_0781 or Cau_ji_chr_3331 or Cau_ji_chr_1096 or Cau_ji_chr_0816 or Cau_ji_chr_3480. Included by getKEGGModelForOrganism (using HMMs)
- Glutathione + 2-Bromoacetaldehyde => Hydrobromic acid + S-(Formylmethyl)glutathione in the cytoplasm. 2-bromoacetaldehyde:glutathione S-(formylmethyl)transferase (EC 2.5.1.18), encoded by Cau_ji_chr_0539 or Cau_ji_chr_0781 or Cau_ji_chr_3331 or Cau_ji_chr_1096 or Cau_ji_chr_0816 or Cau_ji_chr_3480. Included by getKEGGModelForOrganism (using HMMs)
- Glutathione + Aflatoxin B1-exo-8,9-epoxide => Aflatoxin B1exo-8,9-epoxide-GSH in the cytoplasm. glutathione-S-transferase (EC 2.5.1.18), encoded by Cau_ji_chr_0539 or Cau_ji_chr_0781 or Cau_ji_chr_3331 or Cau_ji_chr_1096 or Cau_ji_chr_0816 or Cau_ji_chr_3480. Included by getKEGGModelForOrganism (using HMMs)
- H2O + Aflatoxin B1-exo-8,9-epoxide => Aflatoxin B1 diol in the cytoplasm. epoxide hydrolase (EC 3.3.2.9), encoded by Cau_ji_chr_0947. Included by getKEGGModelForOrganism (using HMMs)
- H2O + 1a,11b-Dihydro-4,9-dimethylbenz[a]anthra[3,4-b]oxirene => trans-3,4-Dihydro-3,4-dihydroxy-7,12-dimethylbenz[a]anthracene in the cytoplasm. microsomal epoxide hydrolase (EC 3.3.2.9), encoded by Cau_ji_chr_0947. Included by getKEGGModelForOrganism (using HMMs)
- H2O + 7,12-Dimethylbenz[a]anthracene 5,6-oxide => trans-5,6-Dihydro-5,6-dihydroxy-7,12-dimethylbenz[a]anthracene in the cytoplasm. microsomal epoxide hydrolase (EC 3.3.2.9), encoded by Cau_ji_chr_0947. Included by getKEGGModelForOrganism (using HMMs)
- H2O + NADP+ + 4-Oxo-1-(3-pyridyl)-1-butanone <=> NADPH + H+ + 3-Succinoylpyridine in the cytoplasm. 4-oxo-4-(pyridin-3-yl)butanal:NADP+ oxidoreductase (EC 1.2.1.83), encoded by Cau_ji_chr_0486. Included by getKEGGModelForOrganism (using HMMs)

Genes: Cau_ji_chr_0539, Cau_ji_chr_0781, Cau_ji_chr_3331, Cau_ji_chr_1096, Cau_ji_chr_0816, Cau_ji_chr_3480, Cau_ji_chr_0947, Cau_ji_chr_3767, Cau_ji_chr_3990, Cau_ji_chr_1338, Cau_ji_chr_0486